Inorganic Ion Transport and Metabolism in Escherichia coli (genome 562.59070)
Subsystem of BiGGr 562_59070, a genome-scale metabolic model of Escherichia coli (genome 562.59070). It holds 68 reactions and 68 genes.
The model file names no subsystems; reactions are grouped by the subsystem or pathway that their identifiers have in BiGG, VMH, KEGG or MetaCyc, so a group may be only a fragment of its pathway.

1. sulfate transport via ABC system (periplasm), EC 3.6.3.25
   ATP(4-) [cytosol] + H2O [cytosol] + sulfate [periplasm] -> ADP(3-) [cytosol] + hydron [cytosol] + phosphate [cytosol] + sulfate [cytosol]
   Genes: (LKCBGMGM_01357 and LKCBGMGM_01356 and LKCBGMGM_01358 and LKCBGMGM_01355) or (LKCBGMGM_03222 and LKCBGMGM_03221 and LKCBGMGM_03223) or (LKCBGMGM_01358 and LKCBGMGM_01357 and LKCBGMGM_01356 and LKCBGMGM_04508)

2. nitrite transport in via proton symport, reversible (periplasm)
   hydron [periplasm] + nitrite [periplasm] <-> hydron [cytosol] + nitrite [cytosol]
   Genes: LKCBGMGM_02679 or LKCBGMGM_00361

3. chloride transport out via proton antiport (2:1) (periplasm)
   2 chloride [periplasm] + hydron [cytosol] -> 2 chloride [cytosol] + hydron [periplasm]
   Genes: LKCBGMGM_03895

4. potassium transport in via proton symport (periplasm)
   hydron [periplasm] + potassium(1+) [periplasm] -> hydron [cytosol] + potassium(1+) [cytosol]
   Genes: (LKCBGMGM_04583 and LKCBGMGM_02543 and LKCBGMGM_00426) or LKCBGMGM_02654 or LKCBGMGM_04683

5. selenate glutathione reductase
   4 glutathionate(1-) + 2 hydron + selenite(2-) -> selenodiglutathione(2-) + glutathione disulfide(2-) + 3 H2O  (cytosol)
   Rhea 34903

6. selenate glutathione reductase II
   selenodiglutathione(2-) + hydron + NADPH(4-) -> glutathioselenol(1-) + glutathionate(1-) + NADP(3-)  (cytosol)
   Rhea 34927

7. selenate glutathione reductase III
   glutathioselenol(1-) + NADPH(4-) -> glutathionate(1-) + NADP(3-) + selanide  (cytosol)
   Rhea 34931

8. arsenate reductase, EC 1.20.4.1
   arsenate(3-) + 2 glutathionate(1-) -> arsenite(3-) + glutathione disulfide(2-) + H2O  (cytosol)
   Genes: LKCBGMGM_01289

9. magnesium (Mg+2) transport in/out via proton antiport (periplasm)
   2 hydron [cytosol] + magnesium(2+) [periplasm] <-> 2 hydron [periplasm] + magnesium(2+) [cytosol]

10. aerobactin secretion (to periplasm)
   aerobactinate(3-) [cytosol] + hydron [periplasm] -> aerobactinate(3-) [periplasm] + hydron [cytosol]

11. enterochelin transport (secretion periplasm)
   enterobactin [periplasm] + hydron [periplasm] -> enterobactin [extracellular space] + hydron [cytosol]
   Genes: LKCBGMGM_00672

12. ferroxidase, EC 1.16.3.1
   4 iron(2+) + 4 hydron + dioxygen -> 4 iron(3+) + 2 H2O  (periplasm)
   Genes: LKCBGMGM_03927 or LKCBGMGM_00392
   Rhea 11148

13. iron (III) transport via ABC system (periplasm to cytoplasm), EC 3.6.3.30
   ATP(4-) [cytosol] + iron(3+) [periplasm] + H2O [cytosol] -> ADP(3-) [cytosol] + iron(3+) [cytosol] + hydron [cytosol] + phosphate [cytosol]

14. cadmium (Cd+2) transport out via proton antiport (periplasm)
   cadmium(2+) [cytosol] + hydron [periplasm] -> cadmium(2+) [periplasm] + hydron [cytosol]
   Genes: LKCBGMGM_04510 or LKCBGMGM_03234

15. cadmium (+2) transport in via permease (no H+)
   cadmium(2+) [periplasm] -> cadmium(2+) [cytosol]
   Genes: LKCBGMGM_00668

16. Cadmium (Cd+2) ABC transporter (periplasm), EC 3.6.3.3, 3.6.3.46
   ATP(4-) [cytosol] + cadmium(2+) [cytosol] + H2O [cytosol] -> ADP(3-) [cytosol] + cadmium(2+) [periplasm] + hydron [cytosol] + phosphate [cytosol]
   Genes: LKCBGMGM_00256

17. iron (II) transport in via proton symport (periplasm)
   iron(2+) [periplasm] + hydron [periplasm] -> iron(2+) [cytosol] + hydron [cytosol]
   Genes: LKCBGMGM_01387

18. iron (Fe+2) transport out via proton antiport (periplasm)
   iron(2+) [cytosol] + hydron [periplasm] -> iron(2+) [periplasm] + hydron [cytosol]
   Genes: LKCBGMGM_04510

19. iron (II) transport via ABC system (periplasm)
   ATP(4-) [cytosol] + iron(2+) [periplasm] + H2O [cytosol] -> ADP(3-) [cytosol] + iron(2+) [cytosol] + hydron [cytosol] + phosphate [cytosol]
   Genes: LKCBGMGM_00318

20. iron (+2) transport in via permease (no H+)
   iron(2+) [periplasm] -> iron(2+) [cytosol]
   Genes: LKCBGMGM_00668

21. sodium proton antiporter (H:NA is 1.5) (periplasm)
   3 hydron [periplasm] + 2 sodium(1+) [cytosol] -> 3 hydron [cytosol] + 2 sodium(1+) [periplasm]
   Genes: LKCBGMGM_02720

22. calcium / sodium antiporter (1:1)
   calcium(2+) [cytosol] + sodium(1+) [periplasm] <-> calcium(2+) [periplasm] + sodium(1+) [cytosol]
   Genes: LKCBGMGM_00513

23. sodium proton antiporter (H:NA is 2) (periplasm)
   2 hydron [periplasm] + sodium(1+) [cytosol] -> 2 hydron [cytosol] + sodium(1+) [periplasm]
   Genes: LKCBGMGM_04030

24. sodium transport out via proton antiport (cytoplasm to periplasm)
   hydron [periplasm] + sodium(1+) [cytosol] -> hydron [cytosol] + sodium(1+) [periplasm]
   Genes: LKCBGMGM_03140 or LKCBGMGM_02687

25. zinc (Zn+2) transport out via proton antiport (periplasm)
   hydron [periplasm] + zinc(2+) [cytosol] -> hydron [cytosol] + zinc(2+) [periplasm]
   Genes: LKCBGMGM_04510 or LKCBGMGM_03234

26. zinc (Zn+2) transport via ABC system (periplasm), EC 3.6.3.5
   ATP(4-) [cytosol] + H2O [cytosol] + zinc(2+) [periplasm] -> ADP(3-) [cytosol] + hydron [cytosol] + phosphate [cytosol] + zinc(2+) [cytosol]
   Genes: LKCBGMGM_01869 and LKCBGMGM_01870 and LKCBGMGM_01871

27. Zinc (Zn+2) ABC transporter, efflux (periplasm), EC 3.6.3.5
   ATP(4-) [cytosol] + H2O [cytosol] + zinc(2+) [cytosol] -> ADP(3-) [cytosol] + hydron [cytosol] + phosphate [cytosol] + zinc(2+) [periplasm]
   Genes: LKCBGMGM_00256

28. zinc transport in via permease (no H+)
   zinc(2+) [periplasm] -> zinc(2+) [cytosol]
   Genes: LKCBGMGM_00668

29. potassium transport out via proton antiport (periplasm)
   hydron [periplasm] + potassium(1+) [cytosol] -> hydron [cytosol] + potassium(1+) [periplasm]
   Genes: LKCBGMGM_00378 or LKCBGMGM_03998 or LKCBGMGM_02687 or LKCBGMGM_03140

30. Potassium ABC transporter (periplasm), EC 3.6.3.10, 3.6.3.12
   ATP(4-) [cytosol] + H2O [cytosol] + potassium(1+) [periplasm] -> ADP(3-) [cytosol] + hydron [cytosol] + potassium(1+) [cytosol] + phosphate [cytosol]
   Genes: LKCBGMGM_03288 and LKCBGMGM_03289 and LKCBGMGM_03290

31. mercury (Hg+2) transport out via proton antiport (periplasm)
   hydron [periplasm] + mercury(2+) [cytosol] -> hydron [cytosol] + mercury(2+) [periplasm]
   Genes: LKCBGMGM_04510

32. sulfate transport in via proton symport (periplasm to cytoplasm)
   hydron [periplasm] + sulfate [periplasm] -> hydron [cytosol] + sulfate [cytosol]
   Genes: LKCBGMGM_01366

33. Cuprous Oxidase (Cu+1), EC 1.16.3
   4 copper(1+) + 4 hydron + dioxygen -> 4 copper(2+) + 2 H2O  (periplasm)
   Genes: LKCBGMGM_03927
   Rhea 30083

34. copper transport in via permease (no H+)
   copper(2+) [periplasm] -> copper(2+) [cytosol]
   Genes: LKCBGMGM_00668

35. Copper (Cu+2) ABC transporter (periplasm), EC 3.6.3, 3.6.3.4
   ATP(4-) [cytosol] + copper(2+) [cytosol] + H2O [cytosol] -> ADP(3-) [cytosol] + copper(2+) [periplasm] + hydron [cytosol] + phosphate [cytosol]
   Genes: LKCBGMGM_00256

36. cobalt (Co+2) transport out via proton antiport (periplasm)
   cobalt(2+) [cytosol] + hydron [periplasm] -> cobalt(2+) [periplasm] + hydron [cytosol]
   Genes: LKCBGMGM_03234 or LKCBGMGM_04510

37. cobalt transport in via permease (no H+)
   cobalt(2+) [periplasm] -> cobalt(2+) [cytosol]
   Genes: LKCBGMGM_00668 or LKCBGMGM_04615

38. Cobalt (Co+2) ABC transporter (periplasm)
   ATP(4-) [cytosol] + cobalt(2+) [cytosol] + H2O [cytosol] -> ADP(3-) [cytosol] + cobalt(2+) [periplasm] + hydron [cytosol] + phosphate [cytosol]
   Genes: LKCBGMGM_00256

39. calcium (Ca+2) transport out via proton antiport (periplasm)
   calcium(2+) [cytosol] + hydron [periplasm] -> calcium(2+) [periplasm] + hydron [cytosol]
   Genes: LKCBGMGM_02687

40. nickle (Ni+2) transport out via proton antiport (periplasm)
   hydron [periplasm] + nickel(2+) [cytosol] -> hydron [cytosol] + nickel(2+) [periplasm]
   Genes: LKCBGMGM_04510 or LKCBGMGM_03234

41. nickel transport via ABC system (uptake, periplasm), EC 3.6.3.24
   ATP(4-) [cytosol] + H2O [cytosol] + nickel(2+) [periplasm] -> ADP(3-) [cytosol] + hydron [cytosol] + nickel(2+) [cytosol] + phosphate [cytosol]
   Genes: (LKCBGMGM_00245 and LKCBGMGM_00249 and LKCBGMGM_00246 and LKCBGMGM_00248 and LKCBGMGM_00247) or LKCBGMGM_04173

42. Nickle (Ni+2) ABC transporter (periplasm), EC 3.6.3.24
   ATP(4-) [cytosol] + H2O [cytosol] + nickel(2+) [cytosol] -> ADP(3-) [cytosol] + hydron [cytosol] + nickel(2+) [periplasm] + phosphate [cytosol]
   Genes: LKCBGMGM_00256

43. nickel (+2) transport in via permease (no H+)
   nickel(2+) [periplasm] -> nickel(2+) [cytosol]
   Genes: LKCBGMGM_04615

44. manganese (Mn+2) transport out via proton antiport (periplasm)
   hydron [periplasm] + manganese(2+) [cytosol] -> hydron [cytosol] + manganese(2+) [periplasm]
   Genes: LKCBGMGM_04510 or LKCBGMGM_03234

45. manganese transport in via permease (no H+)
   manganese(2+) [periplasm] -> manganese(2+) [cytosol]
   Genes: LKCBGMGM_00668

46. phosphate reversible transport via symport (periplasm)
   hydron [periplasm] + phosphate [periplasm] -> hydron [cytosol] + phosphate [cytosol]
   Genes: LKCBGMGM_00232 or LKCBGMGM_00714

47. nitrate transport in via nitrite antiport (periplasm)
   nitrite [cytosol] + nitrate [periplasm] -> nitrite [periplasm] + nitrate [cytosol]
   Genes: LKCBGMGM_02679 or LKCBGMGM_02309

48. Enterochelin Esterase, EC 3.1.1
   enterobactin + 3 H2O -> 3 N-(2,3-dihydroxybenzoyl)-L-serinate + 3 hydron  (cytosol)
   Genes: LKCBGMGM_03397
   Rhea 28018

49. Copper (Cu +1) ABC transporter (periplasm), EC 3.6.3.54
   ATP(4-) [cytosol] + copper(1+) [cytosol] + H2O [cytosol] -> ADP(3-) [cytosol] + copper(1+) [periplasm] + hydron [cytosol] + phosphate [cytosol]
   Genes: LKCBGMGM_03529

50. Mercury (Hg+2) ABC transporter (periplasm)
   ATP(4-) [cytosol] + H2O [cytosol] + mercury(2+) [cytosol] -> ADP(3-) [cytosol] + hydron [cytosol] + mercury(2+) [periplasm] + phosphate [cytosol]
   Genes: LKCBGMGM_00256

51. silver transport out via proton antiport
   silver(1+) [cytosol] + hydron [extracellular space] -> silver(1+) [extracellular space] + hydron [cytosol]
   Genes: LKCBGMGM_03411 and LKCBGMGM_03409 and LKCBGMGM_03410 and LKCBGMGM_03408

52. ammonia reversible transport (periplasm)
   ammonium [periplasm] <-> ammonium [cytosol]
   Genes: LKCBGMGM_03561

53. phosphate transport via ABC system (uptake, periplasm), EC 3.6.3.27
   ATP(4-) [cytosol] + H2O [cytosol] + phosphate [periplasm] -> ADP(3-) [cytosol] + hydron [cytosol] + 2 phosphate [cytosol]
   Genes: LKCBGMGM_04709 and LKCBGMGM_04707 and LKCBGMGM_04706 and LKCBGMGM_04708

54. tungstate transport via ABC system (periplasm), EC 3.6.3.55
   ATP(4-) [cytosol] + H2O [cytosol] + tungstate [periplasm] -> ADP(3-) [cytosol] + hydron [cytosol] + phosphate [cytosol] + tungstate [cytosol]
   Genes: LKCBGMGM_03222 and LKCBGMGM_03221 and LKCBGMGM_03223

55. molybdate transport via ABC system (periplasm), EC 3.6.3.29
   ATP(4-) [cytosol] + H2O [cytosol] + molybdate [periplasm] -> ADP(3-) [cytosol] + hydron [cytosol] + molybdate [cytosol] + phosphate [cytosol]
   Genes: (LKCBGMGM_03222 and LKCBGMGM_03221 and LKCBGMGM_03223) or (LKCBGMGM_01358 and LKCBGMGM_01357 and LKCBGMGM_01356 and LKCBGMGM_04508) or (LKCBGMGM_01355 and LKCBGMGM_01358 and LKCBGMGM_01357 and LKCBGMGM_01356)

56. Magnesium (Mg+2) ABC transporter (ubtake, periplasm), EC 3.6.3.2
   ATP(4-) [cytosol] + H2O [cytosol] + magnesium(2+) [periplasm] -> ADP(3-) [cytosol] + hydron [cytosol] + magnesium(2+) [cytosol] + phosphate [cytosol]
   Genes: LKCBGMGM_04173

57. magnesium (+2) transport in via diffusion
   magnesium(2+) [periplasm] -> magnesium(2+) [cytosol]
   Genes: LKCBGMGM_04615

58. selenatenate transport via ABC system (periplasm)
   ATP(4-) [cytosol] + H2O [cytosol] + selenate [periplasm] -> ADP(3-) [cytosol] + hydron [cytosol] + phosphate [cytosol] + selenate [cytosol]
   Genes: (LKCBGMGM_01357 and LKCBGMGM_01358 and LKCBGMGM_01355 and LKCBGMGM_01356) or (LKCBGMGM_01357 and LKCBGMGM_01358 and LKCBGMGM_04508 and LKCBGMGM_01356)

59. selenate reductase
   menaquinol-8 + selenate -> H2O + menaquinone-8 + selenite(2-)  (cytosol)
   Genes: LKCBGMGM_02156 and LKCBGMGM_02155 and LKCBGMGM_02157 and LKCBGMGM_02158
   Rhea 34939

60. chloride ion transport in via diffusion (periplasm)
   chloride [periplasm] -> chloride [cytosol]
   Genes: LKCBGMGM_02153

61. phosphate export via facillated diffusion (periplasm)
   phosphate [cytosol] -> phosphate [periplasm]
   Genes: LKCBGMGM_04399

62. aminoalkylphosphonate N-acetyltransferase
   acetyl-CoA(4-) + (aminomethyl)phosphonate(1-) -> (acetamidomethyl)phosphonate(1-) + coenzyme A(4-)  (cytosol)
   Genes: LKCBGMGM_04323
   Rhea 51428

63. selenite ABC transporter (periplasm)
   ATP(4-) [cytosol] + H2O [cytosol] + selenite(2-) [periplasm] -> ADP(3-) [cytosol] + hydron [cytosol] + phosphate [cytosol] + selenite(2-) [cytosol]
   Genes: (LKCBGMGM_01357 and LKCBGMGM_01358 and LKCBGMGM_01355 and LKCBGMGM_01356) or (LKCBGMGM_01357 and LKCBGMGM_01358 and LKCBGMGM_04508 and LKCBGMGM_01356)

64. o2 transport via diffusion (periplasm)
   dioxygen [periplasm] <-> dioxygen [cytosol]
   Genes: none (spontaneous)

65. Hydrogen sulfide oxidation
   hydrogen sulfide + 2 dioxygen -> 2 hydron + sulfate  (cytosol)

66. NO transport (diffusion)
   nitric oxide [periplasm] <-> nitric oxide [cytosol]
   Genes: none (spontaneous)

67. nitrious oxide transport (diffusion)
   dinitrogen oxide [periplasm] <-> dinitrogen oxide [cytosol]
   Genes: none (spontaneous)

68. SO2 transport via diffusion (periplasm)
   sulfur dioxide [periplasm] <-> sulfur dioxide [cytosol]
   Genes: none (spontaneous)

Genes: LKCBGMGM_01357, LKCBGMGM_01356, LKCBGMGM_01358, LKCBGMGM_01355, LKCBGMGM_03222, LKCBGMGM_03221, LKCBGMGM_03223, LKCBGMGM_04508, LKCBGMGM_04583, LKCBGMGM_02543, LKCBGMGM_00426, LKCBGMGM_02654, LKCBGMGM_04683, LKCBGMGM_00318, LKCBGMGM_03397, LKCBGMGM_00672, LKCBGMGM_03529, LKCBGMGM_00256, LKCBGMGM_03927, LKCBGMGM_00392, LKCBGMGM_03411, LKCBGMGM_03409, LKCBGMGM_03410, LKCBGMGM_03408, LKCBGMGM_04510, LKCBGMGM_03234, LKCBGMGM_01869, LKCBGMGM_01870, LKCBGMGM_01871, LKCBGMGM_01387, LKCBGMGM_03288, LKCBGMGM_03289, LKCBGMGM_03290, LKCBGMGM_02720, LKCBGMGM_04030, LKCBGMGM_03561, LKCBGMGM_02679, LKCBGMGM_00361, LKCBGMGM_02309, LKCBGMGM_04709, LKCBGMGM_04707, LKCBGMGM_04706, LKCBGMGM_04708, LKCBGMGM_00245, LKCBGMGM_00249, LKCBGMGM_00246, LKCBGMGM_00248, LKCBGMGM_00247, LKCBGMGM_04173, LKCBGMGM_01289, LKCBGMGM_00378, LKCBGMGM_03998, LKCBGMGM_02687, LKCBGMGM_03140, LKCBGMGM_01366, LKCBGMGM_00668, LKCBGMGM_04615, LKCBGMGM_00513, LKCBGMGM_03895, LKCBGMGM_02156, LKCBGMGM_02155, LKCBGMGM_02157, LKCBGMGM_02158, LKCBGMGM_00232, LKCBGMGM_00714, LKCBGMGM_02153, LKCBGMGM_04399, LKCBGMGM_04323